Plant polysaccharide degradation in Enterococcus dispar ATCC 51266
Subsystem of AGORA 1.03 Enterococcus dispar ATCC 51266, a genome-scale metabolic model of Enterococcus dispar ATCC 51266. It holds 5 reactions and 2 genes.

- Water + mannotriose (beta-1,4) <-> D-Galactose + Melibiose in the cytosol. Alpha-galactosidase (EC 3.2.1.22), encoded by g.29867.CDS.2033.
- Water + Stachyose <-> D-Galactose + Raffinose in the cytosol. a-galactosidase (stachyose), encoded by g.29867.CDS.2033.
- Water + Raffinose -> D-Galactose + Sucrose in the cytosol. Raffinose galactohydrolase (EC 3.2.1, 3.2.1.22), encoded by g.29867.CDS.2033.
- Water + Sucrose -> D-Fructose + D-glucose in the cytosol. sucrose hydrolyzing enzyme (EC 2.4.1.10, 2.4.1.4, 2.4.1.9), encoded by g.29867.CDS.1866.
- Water + Melibiose -> D-Galactose + D-glucose in the cytosol. a-galactosidase (melibiose) (EC 3.2.1.22), encoded by g.29867.CDS.2033.